Escherichia_27 (cgj-tang/MAMBO_MCMC_run): Glycerophospholipid metabolism
Organism: an organism or community that the file does not name
6 reactions and 9 genes.
The model file names no subsystems; reactions are grouped by the subsystem or pathway that their identifiers have in BiGG, VMH, KEGG or MetaCyc, so a group may be only a fragment of its pathway.

reaction | equation | compartment | EC | gene rule | PMID
sn-Glycero-3-phosphoethanolamine glycerophosphohydrolase | H2O + Glycerophosphoethanolamine -> Glycerol-3-phosphate + Aminoethanol | cytosol_0 | 3.1.4.2, 3.1.4.46 | (kb|g.3210.peg.2474) or (kb|g.3210.peg.2890) | -
sn-Glycerol-3-phosphate:(acceptor) 2-oxidoreductase | FAD + Glycerol-3-phosphate <-> Glycerone-phosphate + FADH2 | cytosol_0 | 1.1.5.3, 1.1.99.5 | ((kb|g.3210.peg.2609) or (kb|g.3210.peg.2533)) or (kb|g.3210.peg.2931) or (kb|g.3210.peg.2963) | -
sn-Glycerol-3-phosphate:NADP+ 2-oxidoreductase | NADP + Glycerol-3-phosphate <-> NADPH + H+ + Glycerone-phosphate | cytosol_0 | 1.1.1.94 | kb|g.3210.peg.2065 | -
sn-Glycerol-3-phosphate:NAD+ 2-oxidoreductase | NAD + Glycerol-3-phosphate <-> NADH + H+ + Glycerone-phosphate | cytosol_0 | 1.1.1.8, 1.1.1.94 | kb|g.3210.peg.2065 | -
Ethanolamine ammonia-lyase | Aminoethanol -> NH3 + Acetaldehyde | cytosol_0 | 4.3.1.7 | (kb|g.3210.peg.4084) or (kb|g.3210.peg.4019) | -
sn-Glycero-3-phosphocholine glycerophosphohydrolase | H2O + Glycerophosphocholine -> Glycerol-3-phosphate + Choline | cytosol_0 | 3.1.4.2, 3.1.4.46 | (kb|g.3210.peg.2474) or (kb|g.3210.peg.2890) | -

Genes: kb|g.3210.peg.2474, kb|g.3210.peg.2890, kb|g.3210.peg.2609, kb|g.3210.peg.2533, kb|g.3210.peg.2931, kb|g.3210.peg.2963, kb|g.3210.peg.2065, kb|g.3210.peg.4084, kb|g.3210.peg.4019